De Novo Triacylglycerol Biosynthesis TG(20:1(11Z)/22:6(4Z,7Z,10Z,13Z,16Z,19Z)/20:4(5Z,8Z,11Z,14Z)) (PW173552)

Organism: Rattus norvegicus
Category: Metabolic
Propagated by homology from PW023859

Description
A triglyceride (TG, triacylglycerol, TAG, or triacylglyceride) is an ester derived from glycerol and three fatty acids. Triglycerides are the main constituents of body fat in humans and other animals, as well as vegetable fat. They are also present in the blood to enable the bidirectional transference of adipose fat and blood glucose from the liver, and are a major component of human skin oils. (Wikipedia) De novo biosynthesis of triglycerides is also known as the phosphatidic acid pathway, and it is mainly associated with the liver and adipose tissue. All membrane-localized enzymes are coloured dark green in the image. First, dihydroxyacetone phosphate (or glycerone phosphate) from glycolysis is used by the cytosolic enzyme glycerol-3-phosphate dehydrogenase [NAD(+)] to synthesize sn-glycerol 3-phosphate. Second, the mitochondrial outer membrane enzyme glycerol-3-phosphate acyltransferase esterifies an acyl-group to the sn-1 position of sn-glycerol 3-phosphate to form 1-acyl-sn-glycerol 3-phosphate (lysophosphatidic acid or LPA). The next three steps are localized to the endoplasmic reticulum membrane. The enzyme 1-acyl-sn-glycerol-3-phosphate acyltransferase converts LPA into phosphatidic acid (1,2-diacyl-sn-glycerol 3-phosphate) by esterifying an acyl-group to the sn-2 position of the glycerol backbone. Next, magnesium-dependent phosphatidate phosphatase catalyzes the conversion of phosphatidic acid into diacylglycerol. Last, the enzyme diacylglycerol O-acyltransferase synthesizes triacylglycerol from diacylglycerol and a fatty acyl-CoA.

Proteins
Glycerol-3-phosphate dehydrogenase [NAD(+)], cytoplasmic (Gpd1, Q5I0F4)

Metabolites
Arachidonyl-CoA; Coenzyme A; DG(20:1(11Z)/22:6(4Z,7Z,10Z,13Z,16Z,19Z)/0:0); Dihydroxyacetone phosphate; Docosahexaenoyl-CoA; Glycerol 3-phosphate; Gondoyl-CoA; Hydrogen Ion; LysoPA(20:1(11Z)/0:0); NAD; NADH; PA(20:1(11Z)/22:6(4Z,7Z,10Z,13Z,16Z,19Z)); Phosphate; TG(20:1(11Z)/22:6(4Z,7Z,10Z,13Z,16Z,19Z)/20:4(5Z,8Z,11Z,14Z)); Water

Reactions among these elements
1. Dihydroxyacetone phosphate + NADH => Glycerol 3-phosphate + NAD; catalysed by Glycerol-3-phosphate dehydrogenase [NAD(+)], cytoplasmic
2. Gondoyl-CoA + Glycerol 3-phosphate => Coenzyme A + LysoPA(20:1(11Z)/0:0); catalysed by Glycerol-3-phosphate acyltransferase (Gpat2)
3. LysoPA(20:1(11Z)/0:0) + Docosahexaenoyl-CoA => Coenzyme A + PA(20:1(11Z)/22:6(4Z,7Z,10Z,13Z,16Z,19Z)); catalysed by 1-Acyl-sn-glycerol-3-phosphate acyltransferase
4. PA(20:1(11Z)/22:6(4Z,7Z,10Z,13Z,16Z,19Z)) + Water => DG(20:1(11Z)/22:6(4Z,7Z,10Z,13Z,16Z,19Z)/0:0) + Phosphate; catalysed by Phosphatidate phosphatase
5. DG(20:1(11Z)/22:6(4Z,7Z,10Z,13Z,16Z,19Z)/0:0) + Arachidonyl-CoA => TG(20:1(11Z)/22:6(4Z,7Z,10Z,13Z,16Z,19Z)/20:4(5Z,8Z,11Z,14Z)) + Coenzyme A; catalysed by Diacylglycerol O-acyltransferase